Lysine biosynthesis in an organism or community that the file does not name
Subsystem of AAA027M14_SEED_model (celawson87/reverseEcology), a genome-scale metabolic model of an organism or community that the file does not name. It holds 6 reactions and 5 genes.
The model file names no subsystems; reactions are grouped by the subsystem or pathway that their identifiers have in BiGG, VMH, KEGG or MetaCyc, so a group may be only a fragment of its pathway.

1. UDP-N-acetylmuramoyl-L-alanyl-D-glutamate:meso-2,6-, EC 6.3.2.13
   ATP + UDP-N-acetylmuramoyl-L-alanyl-D-glutamate + meso-2,6-Diaminopimelate -> H+ + Phosphate + UDP-N-acetylmuramoyl-L-alanyl-D-gamma-glutamyl-meso-2-6-diaminopimelate + ADP  (cytosol_0)
   Genes: kb|g.261709.CDS.481

2. UDP-N-acetylmuramoyl-L-alanyl-D-glutamyl-meso-2,6-, EC 6.3.2.10
   ATP + UDP-N-acetylmuramoyl-L-alanyl-D-gamma-glutamyl-meso-2-6-diaminopimelate + Ala-Ala -> H+ + Phosphate + ADP + UDP-N-acetylmuramoyl-L-alanyl-D-glutamyl-6-carboxy-L-lysyl-D-alanyl- D-alanine  (cytosol_0)
   Genes: kb|g.261709.CDS.480

3. meso-2,6-Diaminoheptanedioate carboxy-lyase, EC 4.1.1.20
   H+ + meso-2,6-Diaminopimelate -> CO2 + L-Lysine  (cytosol_0)
   Genes: kb|g.261709.CDS.328

4. N-Succinyl-L-2,6-diaminoheptanedioate:2-ocoglytarate, EC 2.6.1.17
   N-Succinyl-L-2,6-diaminopimelate + 2-Oxoglutarate <-> L-Glutamate + N-Succinyl-L-2-amino-6-oxopimelate  (cytosol_0)
   Genes: kb|g.261709.CDS.222

5. Succinyl-CoA:2,3,4,5-tetrahydropyridine-2,6-dicarboxylate, EC 2.3.1.117
   CoA + N-Succinyl-L-2-amino-6-oxopimelate -> Succinyl-CoA + H2O + tetrahydrodipicolinate  (cytosol_0)
   Genes: kb|g.261709.CDS.199

6. rxn03012, EC 3.5.99.-
   L-2-Amino-6-oxopimelate -> H+ + H2O + tetrahydrodipicolinate  (cytosol_0)
   Genes: unknown gene

Genes: kb|g.261709.CDS.480, kb|g.261709.CDS.481, kb|g.261709.CDS.328, kb|g.261709.CDS.199, kb|g.261709.CDS.222